# Steroid degradation - Burkholderia plantarii PG1
KEGG pathway bgp00984
Organism: Burkholderia plantarii PG1 (Prokaryotes > Bacteria > Betaproteobacteria > Burkholderia)
Projected from a reference pathway through KEGG orthologs, so not all of it need apply to this organism.
Class: Metabolism > Xenobiotics biodegradation and metabolism

## Reactions
* 3-Hydroxy-9,10-secoandrosta-1,3,5(10)-triene-9,17-dione => 3,4-Dihydroxy-9,10-secoandrosta-1,3,5(10)-triene-9,17-dione. 3-Hydroxy-9,10-secoandrosta-1,3,5(10)-triene-9,17-dione + Reduced FMN + Oxygen <=> 3,4-Dihydroxy-9,10-secoandrosta-1,3,5(10)-triene-9,17-dione + FMN + H2O (R09819, EC 1.14.14.12). Catalysed by 3-hydroxy-9,10-secoandrosta-1,3,5(10)-triene-9,17-dione monooxygenase reductase component: BGL_2c03320.
* 3-[(3aS,4S,5R,7aS)-5-Hydroxy-7a-methyl-1-oxooctahydro-1H-inden-4-yl]-3-oxopropanoyl-CoA => Acetyl-CoA + (3aS,4S,5R,7aS)-5-Hydroxy-7a-methyl-1-oxooctahydro-1H-indene-4-carboxyl-CoA. 3-[(3aS,4S,5R,7aS)-5-Hydroxy-7a-methyl-1-oxooctahydro-1H-inden-4-yl]-3-oxopropanoyl-CoA + CoA <=> (3aS,4S,5R,7aS)-5-Hydroxy-7a-methyl-1-oxooctahydro-1H-indene-4-carboxyl-CoA + Acetyl-CoA (R13479, EC 2.3.1.16). Catalysed by acetyl-CoA acyltransferase: fadA (BGL_1c23220), BGL_1c32330.
* 9-Carboxy-6-methyl-3,7-dioxononanoyl-CoA => Acetyl-CoA + 7-Carboxy-4-methyl-5-oxoheptanoyl-CoA. 9-Carboxy-6-methyl-3,7-dioxononanoyl-CoA + CoA <=> 7-Carboxy-4-methyl-5-oxoheptanoyl-CoA + Acetyl-CoA (R13483, EC 2.3.1.16). Catalysed by acetyl-CoA acyltransferase: fadA, BGL_1c32330.
* (25R)-3-Oxocholest-4-en-26-oyl-CoA <=> (25S)-3-Oxocholest-4-en-26-oyl-CoA (R13462, EC 5.1.99.4). Catalysed by alpha-methylacyl-CoA racemase: BGL_2c28540.
* 3,24-Dioxocholest-4-en-26-oyl-CoA => Propanoyl-CoA + 3-Oxochol-4-en-24-oyl-CoA. 3,24-Dioxocholest-4-en-26-oyl-CoA + CoA <=> 3-Oxochol-4-en-24-oyl-CoA + Propanoyl-CoA (R13467, EC 2.3.1.16). Catalysed by acetyl-CoA acyltransferase: fadA, BGL_1c32330.
* 3,22-Dioxochol-4-en-24-oyl-CoA => Acetyl-CoA + 3-Oxopregnene-20-carboxyl-CoA. 3,22-Dioxochol-4-en-24-oyl-CoA + CoA <=> 3-Oxopregnene-20-carboxyl-CoA + Acetyl-CoA (R13471, EC 2.3.1.16). Catalysed by acetyl-CoA acyltransferase: fadA, BGL_1c32330.
